Pyrimidine metabolism in an organism or community that the file does not name
Subsystem of BF_LR (itsamit/BovineGut), a genome-scale metabolic model of an organism or community that the file does not name. It holds 84 reactions and 77 genes.
The model file names no subsystems; reactions are grouped by the subsystem or pathway that their identifiers have in BiGG, VMH, KEGG or MetaCyc, so a group may be only a fragment of its pathway.

reaction | equation | compartment | EC | gene rule | PMID
ATP:CMP phosphotransferase | ATP + CMP + H+ <=> ADP + CDP | c0bf | 2.7.4.14, 2.7.4.25 | fig|6666666.1032887.peg.3747 or fig|6666666.1032887.peg.3614 or fig|6666666.1032887.peg.2024 or fig|6666666.1032887.peg.1134 or fig|6666666.1032887.peg.3589 | -
ATP dCMP phosphotransferase | dCMP + ATP + H+ <=> dCDP + ADP | c0bf | 2.7.4.14, 2.7.4.25 | fig|6666666.1032887.peg.3614 or fig|6666666.1032887.peg.3747 or fig|6666666.1032887.peg.3589 or fig|6666666.1032887.peg.1134 or fig|6666666.1032887.peg.2024 | -
2'-Deoxycytidine 5'-monophosphate phosphohydrolase | H2O + dCMP => Deoxycytidine + Phosphate | c0bf | 3.1.3.-, 3.1.3.5 | fig|6666666.1032887.peg.3433 or fig|6666666.1032887.peg.3974 | -
Deoxycytidine aminohydrolase | H2O + H+ + Deoxycytidine => NH3 + Deoxyuridine | c0bf | 3.5.4.14, 3.5.4.5 | fig|6666666.1032887.peg.1299 or fig|6666666.1032887.peg.3054 | -
ATP:deoxyuridine 5'-phosphotransferase | Deoxyuridine + ATP <=> ADP + H+ + dUMP | c0bf | 2.7.1.21 | fig|6666666.1032887.peg.2035 | -
dCTP aminohydrolase (dUMP-forming) | 2 H2O + dCTP <=> PPi + NH3 + H+ + dUMP | c0bf | 3.5.4.30 | fig|6666666.1032887.peg.1299 | -
ATP dUMP phosphotransferase | ATP + H+ + dUMP <=> dUDP + ADP | c0bf | 2.7.4.4, 2.7.4.9 | fig|6666666.1032887.peg.3335 or fig|6666666.1032887.peg.1291 | -
2 Deoxyuridine 5 monophosphate phosphohydrolase | H2O + dUMP => Phosphate + Deoxyuridine | c0bf | 3.1.3.5 | fig|6666666.1032887.peg.3433 or fig|6666666.1032887.peg.3974 | -
deoxyuridine:orthophosphate 2-deoxy-D-ribosyltransferase | Phosphate + Deoxyuridine <=> Uracil + deoxyribose-1-phosphate | c0bf | 2.4.2.1, 2.4.2.23, 2.4.2.3 | fig|6666666.1032887.peg.4025 or fig|6666666.1032887.peg.1067 | -
5,6-Dihydrouracil:NAD+ oxidoreductase | Hydrouracil + NAD <=> Uracil + NADH + H+ | c0bf | 1.3.1.1 | fig|6666666.1032887.peg.2375 | -
UMP diphosphate phospho alpha D ribosyltransferase | Uracil + PRPP => PPi + H+ + UMP | c0bf | 2.4.2.9 | (fig|6666666.1032887.peg.1417) and unknown gene | -
Uridine 5'-monophosphate phosphohydrolase | H2O + UMP => Uridine + Phosphate | c0bf | 3.1.3.5 | fig|6666666.1032887.peg.3974 or fig|6666666.1032887.peg.3433 | -
Uridine phosphate alpha D ribosyltransferase | Phosphate + Uridine <=> Uracil + Ribose 1-phosphate | c0bf | 2.4.2.2, 2.4.2.3 | fig|6666666.1032887.peg.4082 or fig|6666666.1032887.peg.557 | -
GTP:uridine 5'-phosphotransferase | GTP + Uridine <=> GDP + H+ + UMP | c0bf | 2.7.1.48 | fig|6666666.1032887.peg.3843 | -
ATP UMP phosphotransferase | ATP + H+ + UMP <=> ADP + UDP | c0bf | 2.7.4.14, 2.7.4.22, 2.7.4.4 | fig|6666666.1032887.peg.3335 or fig|6666666.1032887.peg.2638 or fig|6666666.1032887.peg.1291 | -
ATP:uridine 5'-phosphotransferase | ATP + Uridine <=> ADP + H+ + UMP | c0bf | 2.7.1.48 | fig|6666666.1032887.peg.3843 | -
ITP:uridine 5'-phosphotransferase | ITP + Uridine <=> H+ + IDP + UMP | c0bf | 2.7.1.48 | fig|6666666.1032887.peg.3843 | -
ITP:cytidine 5'-phosphotransferase | Cytidine + ITP <=> CMP + H+ + IDP | c0bf | 2.7.1.48 | fig|6666666.1032887.peg.1134 or fig|6666666.1032887.peg.3589 or fig|6666666.1032887.peg.2024 or fig|6666666.1032887.peg.3614 or fig|6666666.1032887.peg.3747 | -
5,10-Methylenetetrahydrofolate:dUMP C-methyltransferase | 5-10-Methylenetetrahydrofolate + dUMP => dTMP + Dihydrofolate | c0bf | 2.1.1.45 | fig|6666666.1032887.peg.3037 | -
Thymidylate 5'-phosphohydrolase | dTMP + H2O => Thymidine + Phosphate | c0bf | 3.1.3.35, 3.1.3.5 | fig|6666666.1032887.peg.3433 or fig|6666666.1032887.peg.3974 | -
ATP:thymidine 5'-phosphotransferase | ATP + Thymidine <=> ADP + H+ + dTMP | c0bf | 2.7.1.21 | fig|6666666.1032887.peg.2035 | -
ATP:dTMP phosphotransferase | H+ + ATP + dTMP => dTDP + ADP | c0bf | 2.7.4.12, 2.7.4.13, 2.7.4.9 | unknown gene | -
dCMP aminohydrolase | H2O + H+ + dCMP => dUMP + NH3 | c0bf | 3.5.4.12 | fig|6666666.1032887.peg.1416 | -
(S)-Dihydroorotate amidohydrolase | S-Dihydroorotate + H2O <=> N-Carbamoyl-L-aspartate + H+ | c0bf | 3.5.2.3 | fig|6666666.1032887.peg.3120 | -
2',3'-Cyclic CMP 3'-nucleotidohydrolase | 2',3'-Cyclic CMP + H2O => 3'-CMP + H+ | c0bf | 3.1.4.16 | fig|6666666.1032887.peg.1967 | -
Cytidine-5'-monophosphate phosphohydrolase | H2O + CMP => Phosphate + Cytidine | c0bf | 3.1.3.5, 3.1.3.91 | fig|6666666.1032887.peg.3974 or fig|6666666.1032887.peg.3433 | -
GTP:cytidine 5'-phosphotransferase | GTP + Cytidine <=> GDP + CMP + H+ | c0bf | 2.7.1.-, 2.7.1.48 | fig|6666666.1032887.peg.3843 | -
ATP:cytidine 5'-phosphotransferase | ATP + Cytidine <=> ADP + CMP + H+ | c0bf | 2.7.1.-, 2.7.1.213, 2.7.1.48 | fig|6666666.1032887.peg.3843 | -
UTP:cytidine 5'-phosphotransferase | UTP + Cytidine <=> UDP + CMP + H+ | c0bf | 2.7.1.48 | fig|6666666.1032887.peg.3843 | -
Cytidine aminohydrolase | H2O + H+ + Cytidine => NH3 + Uridine | c0bf | 3.5.4.5 | fig|6666666.1032887.peg.1299 or fig|6666666.1032887.peg.3054 | -
2',3'-Cyclic UMP 3'-nucleotidohydrolase | 2',3'-Cyclic UMP + H2O => 3'-UMP + H+ | c0bf | 3.1.4.16 | fig|6666666.1032887.peg.1967 | -
P1 P4 bis5 uridyl tetraphosphate uridylohydrolase | UppppU + H2O => UTP + H+ + UMP | c0bf | 3.6.1.17 | fig|6666666.1032887.peg.4021 or fig|6666666.1032887.peg.2514 | -
UTP L glutamine amido ligase ADP forming | H2O + ATP + L-Glutamine + UTP => ADP + Phosphate + L-Glutamate + CTP + 2 H+ | c0bf | 6.3.4.2 | fig|6666666.1032887.peg.1678 or fig|6666666.1032887.peg.2480 | -
2 Deoxyuridine 5 triphosphate oxydized thioredoxin 2 oxidoreductase | trdrd + CTP => dCTP + trdox + H2O | c0bf | 1.17.4.2 | fig|6666666.1032887.peg.3230 or fig|6666666.1032887.peg.2443 or fig|6666666.1032887.peg.3231 | -
NADPH oxidized thioredoxin oxidoreductase | NADPH + H+ + trdox <=> NADP + trdrd | c0bf | 1.6.4.5, 1.8.1.9 | fig|6666666.1032887.peg.3549 | -
2 Deoxyuridine 5 triphosphate oxydized thioredoxin 2 oxidoreductase | UTP + trdrd => dUTP + H2O + trdox | c0bf | 1.17.4.2 | fig|6666666.1032887.peg.2443 or fig|6666666.1032887.peg.3230 or fig|6666666.1032887.peg.3231 | -
dUTP nucleotidohydrolase | H2O + dUTP => PPi + 2 H+ + dUMP | c0bf | 3.6.1.19, 3.6.1.23 | fig|6666666.1032887.peg.1079 or fig|6666666.1032887.peg.4032 | -
UTP:ammonia ligase(ADP-forming) | ATP + NH3 + UTP <=> ADP + Phosphate + CTP + 2 H+ | c0bf | 6.3.4.2 | fig|6666666.1032887.peg.1678 or fig|6666666.1032887.peg.2480 | -
hydrogen carbonate L glutamine amido ligase ADP forming carbamate phosphorylating | H2O + 2 ATP + L-Glutamine + H2CO3 => 2 ADP + Phosphate + L-Glutamate + 2 H+ + Carbamoylphosphate | c0bf | 6.3.5.5 | (fig|6666666.1032887.peg.1297 or fig|6666666.1032887.peg.3179) and (fig|6666666.1032887.peg.3178) | -
Carbamoyl-phosphate:L-aspartate carbamoyltransferase | L-Aspartate + Carbamoylphosphate => Phosphate + H+ + N-Carbamoyl-L-aspartate | c0bf | 2.1.3.2 | fig|6666666.1032887.peg.942 or fig|6666666.1032887.peg.941 | -
5,6-Dihydrouracil amidohydrolase | H2O + Hydrouracil => 3-Ureidopropanoate + H+ | c0bf | 3.5.2.2 | fig|6666666.1032887.peg.253 or fig|6666666.1032887.peg.987 | -
5,6-Dihydrothymine:NAD+ oxidoreductase | Dihydrothymine + NAD <=> Thymine + NADH + H+ | c0bf | 1.3.1.1 | fig|6666666.1032887.peg.2375 | -
5,6-Dihydrothymine amidohydrolase | H2O + Dihydrothymine => 3-Ureidoisobutyrate + H+ | c0bf | 3.5.2.2 | fig|6666666.1032887.peg.987 or fig|6666666.1032887.peg.253 | -
(S)-dihydroorotate:NAD+ oxidoreductase | NAD + S-Dihydroorotate <=> NADH + H+ + Orotate | c0bf | 1.3.1.14, 1.3.3.2 | - | -
Orotidine 5 phosphate diphosphate phospho alpha D ribosyl transferase | Orotate + PRPP => PPi + H+ + Orotidylic acid | c0bf | 2.4.2.10 | fig|6666666.1032887.peg.3152 or fig|6666666.1032887.peg.3912 or fig|6666666.1032887.peg.2703 | -
orotidine 5 phosphate carboxy lyase UMP forming | Orotidylic acid + H+ => UMP + CO2 | c0bf | 4.1.1.23 | fig|6666666.1032887.peg.3151 | -
ATP:CMP phosphotransferase | CMP + ATP + H+ <=> CDP + ADP | c0lr | 2.7.4.14, 2.7.4.25 | fig|6666666.1104740.peg.860 | -
2'-Deoxycytidine diphosphate:oxidized-thioredoxin 2'-oxidoreductase | CDP + trdrd => H2O + dCDP + trdox | c0lr | 1.17.4.1 | (fig|6666666.1104740.peg.996) and (fig|6666666.1104740.peg.995 or fig|6666666.1104740.peg.994) and (fig|6666666.1104740.peg.997) | -
ATP dCMP phosphotransferase | dCMP + ATP + H+ <=> dCDP + ADP | c0lr | 2.7.4.14, 2.7.4.25 | fig|6666666.1104740.peg.860 | -
NADPH oxidized thioredoxin oxidoreductase | NADPH + H+ + trdox <=> NADP + trdrd | c0lr | 1.6.4.5, 1.8.1.9 | fig|6666666.1104740.peg.1762 or fig|6666666.1104740.peg.11 | -
2 Deoxyuridine 5 triphosphate oxydized thioredoxin 2 oxidoreductase | trdrd + CTP => dCTP + trdox + H2O | c0lr | 1.17.4.2 | fig|6666666.1104740.peg.1937 | -
2 Deoxyuridine 5 triphosphate oxydized thioredoxin 2 oxidoreductase | UTP + trdrd => dUTP + H2O + trdox | c0lr | 1.17.4.2 | fig|6666666.1104740.peg.1937 | -
dUTP nucleotidohydrolase | H2O + dUTP => PPi + 2 H+ + dUMP | c0lr | 3.6.1.19, 3.6.1.23 | fig|6666666.1104740.peg.514 or fig|6666666.1104740.peg.1622 | -
ATP:deoxyuridine 5'-phosphotransferase | Deoxyuridine + ATP <=> ADP + H+ + dUMP | c0lr | 2.7.1.21 | fig|6666666.1104740.peg.1411 | -
ATP dUMP phosphotransferase | ATP + H+ + dUMP <=> dUDP + ADP | c0lr | 2.7.4.4, 2.7.4.9 | fig|6666666.1104740.peg.1237 or fig|6666666.1104740.peg.900 | -
5,10-Methylenetetrahydrofolate:dUMP C-methyltransferase | 5-10-Methylenetetrahydrofolate + dUMP => dTMP + Dihydrofolate | c0lr | 2.1.1.45 | fig|6666666.1104740.peg.1173 | -
ATP:thymidine 5'-phosphotransferase | Thymidine + ATP <=> dTMP + ADP + H+ | c0lr | 2.7.1.21 | fig|6666666.1104740.peg.1411 | -
ATP:dTMP phosphotransferase | ATP + H+ + dTMP <=> ADP + dTDP | c0lr | 2.7.4.12, 2.7.4.13, 2.7.4.9 | fig|6666666.1104740.peg.2112 | -
2 Deoxyuridine 5 diphosphate oxidized thioredoxin 2 oxidoreductase | UDP + trdrd => H2O + dUDP + trdox | c0lr | 1.17.4.1 | (fig|6666666.1104740.peg.997) and (fig|6666666.1104740.peg.995 or fig|6666666.1104740.peg.994) and (fig|6666666.1104740.peg.996) | -
Cytosine aminohydrolase | Cytosine + H2O + H+ => Uracil + NH3 | c0lr | 3.5.4.1 | fig|6666666.1104740.peg.567 | -
5,6-Dihydrouracil:NAD+ oxidoreductase | Hydrouracil + NAD <=> NADH + H+ + Uracil | c0lr | 1.3.1.1 | fig|6666666.1104740.peg.1747 | -
UMP diphosphate phospho alpha D ribosyltransferase | Uracil + PRPP => PPi + H+ + UMP | c0lr | 2.4.2.9 | (fig|6666666.1104740.peg.1407) and (fig|6666666.1104740.peg.1304) | -
GTP:uridine 5'-phosphotransferase | Uridine + GTP <=> GDP + H+ + UMP | c0lr | 2.7.1.48 | fig|6666666.1104740.peg.850 | -
ATP UMP phosphotransferase | ATP + H+ + UMP <=> ADP + UDP | c0lr | 2.7.4.14, 2.7.4.22, 2.7.4.4 | fig|6666666.1104740.peg.1237 or fig|6666666.1104740.peg.1587 or fig|6666666.1104740.peg.900 | -
ATP:uridine 5'-phosphotransferase | ATP + Uridine <=> ADP + H+ + UMP | c0lr | 2.7.1.48 | fig|6666666.1104740.peg.850 | -
ITP:uridine 5'-phosphotransferase | ITP + Uridine <=> H+ + IDP + UMP | c0lr | 2.7.1.48 | fig|6666666.1104740.peg.850 | -
ITP:cytidine 5'-phosphotransferase | Cytidine + ITP <=> CMP + H+ + IDP | c0lr | 2.7.1.48 | fig|6666666.1104740.peg.860 | -
Uridine 5'-monophosphate phosphohydrolase | H2O + UMP <=> Phosphate + Uridine | c0lr | 3.1.3.5 | - | -
dCMP aminohydrolase | H2O + H+ + dCMP => dUMP + NH3 | c0lr | 3.5.4.12 | fig|6666666.1104740.peg.1816 | -
(S)-Dihydroorotate amidohydrolase | S-Dihydroorotate + H2O <=> N-Carbamoyl-L-aspartate + H+ | c0lr | 3.5.2.3 | fig|6666666.1104740.peg.1306 | -
GTP:cytidine 5'-phosphotransferase | GTP + Cytidine <=> GDP + CMP + H+ | c0lr | 2.7.1.-, 2.7.1.48 | fig|6666666.1104740.peg.850 | -
UTP L glutamine amido ligase ADP forming | H2O + ATP + L-Glutamine + UTP => ADP + Phosphate + L-Glutamate + CTP + 2 H+ | c0lr | 6.3.4.2 | fig|6666666.1104740.peg.1213 or fig|6666666.1104740.peg.2128 | -
UTP:ammonia ligase(ADP-forming) | ATP + NH3 + UTP <=> ADP + Phosphate + CTP + 2 H+ | c0lr | 6.3.4.2 | fig|6666666.1104740.peg.1213 or fig|6666666.1104740.peg.2128 | -
5-Methylcytosine aminohydrolase | 5-Methylcytosine + H2O + H+ => Thymine + NH3 | c0lr | 3.5.4.1 | fig|6666666.1104740.peg.567 | -
5,6-Dihydrothymine:NAD+ oxidoreductase | Dihydrothymine + NAD <=> NADH + H+ + Thymine | c0lr | 1.3.1.1 | fig|6666666.1104740.peg.1747 | -
hydrogen carbonate L glutamine amido ligase ADP forming carbamate phosphorylating | H2O + 2 ATP + L-Glutamine + H2CO3 => 2 ADP + Phosphate + L-Glutamate + 2 H+ + Carbamoylphosphate | c0lr | 6.3.5.5 | (fig|6666666.1104740.peg.1307) and (fig|6666666.1104740.peg.1308) | -
Carbamoyl-phosphate:L-aspartate carbamoyltransferase | L-Aspartate + Carbamoylphosphate => Phosphate + H+ + N-Carbamoyl-L-aspartate | c0lr | 2.1.3.2 | fig|6666666.1104740.peg.1305 | -
ATP:cytidine 5'-phosphotransferase | ATP + Cytidine <=> ADP + CMP + H+ | c0lr | 2.7.1.-, 2.7.1.213, 2.7.1.48 | fig|6666666.1104740.peg.850 | -
UTP:cytidine 5'-phosphotransferase | UTP + Cytidine <=> UDP + CMP + H+ | c0lr | 2.7.1.48 | fig|6666666.1104740.peg.850 | -
Deoxycytidine aminohydrolase | Deoxycytidine + H2O + H+ => NH3 + Deoxyuridine | c0lr | 3.5.4.14, 3.5.4.5 | fig|6666666.1104740.peg.121 | -
Cytidine aminohydrolase | H2O + H+ + Cytidine => NH3 + Uridine | c0lr | 3.5.4.5 | fig|6666666.1104740.peg.121 | -
Fumarate dependent DHORD | Fumarate + S-Dihydroorotate <=> Succinate + Orotate | c0lr | 1.3.98.1 | - | -
Orotidine 5 phosphate diphosphate phospho alpha D ribosyl transferase | Orotate + PRPP => PPi + H+ + Orotidylic acid | c0lr | 2.4.2.10 | fig|6666666.1104740.peg.1311 or fig|6666666.1104740.peg.1013 | -
orotidine 5 phosphate carboxy lyase UMP forming | Orotidylic acid + H+ => UMP + CO2 | c0lr | 4.1.1.23 | fig|6666666.1104740.peg.1310 | -